One subsystem of filtered-Reactions.tbl (DriesClose/Validation-PaRMMoSaHN), a genome-scale metabolic model of an organism or community that the file does not name: 32 reactions and 4 genes.

1. Butyryl-[acyl-carrier protein]:malonyl-CoA C-acyltransferase(decarboxylating, oxoacyl- and enoyl-reducing), EC 2.3.1.86
   H+ + NADH + But-2-enoyl-[acyl-carrier protein] => NAD + Butyryl-ACP  (cytosol)
   Genes: OCPOBL_03320 or OCPOBL_08960

2. butyryl-[acyl-carrier protein]:malonyl-[acyl-carrier-protein] C-acyltransferase (decarboxylating), EC 2.3.1.179, 2.3.1.41
   H+ + Butyryl-ACP + Malonyl-acyl-carrierprotein- => CO2 + 3-Oxohexanoyl-[acp] + ACP  (cytosol)
   Genes: OCPOBL_03320 or OCPOBL_03330 or OCPOBL_08960 or OCPOBL_12785

3. Tetradecanoyl-[acyl-carrier protein]:malonyl-CoA C-acyltransferase(decarboxylating, oxoacyl- and enoyl-reducing), EC 2.3.1.86
   H+ + NADH + (2E)-Tetradecenoyl-[acp] => NAD + Myristoyl-ACP  (cytosol)
   Genes: OCPOBL_03320 or OCPOBL_08960

4. Tetradecanoyl-[acyl-carrier protein]:malonyl-[acyl-carrier-protein] C-acyltransferase (decarboxylating), EC 2.3.1.179, 2.3.1.41
   H+ + Myristoyl-ACP + Malonyl-acyl-carrierprotein- => CO2 + 3-oxohexadecanoyl-acp + ACP  (cytosol)
   Genes: OCPOBL_03320 or OCPOBL_03330 or OCPOBL_08960 or OCPOBL_12785

5. Dodecanoyl-[acyl-carrier protein]:malonyl-CoA C-acyltransferase(decarboxylating, oxoacyl- and enoyl-reducing), EC 2.3.1.86
   H+ + NADH + (2E)-Dodecenoyl-[acp] => NAD + Dodecanoyl-ACP  (cytosol)
   Genes: OCPOBL_03320 or OCPOBL_08960

6. dodecanoyl-[acyl-carrier-protein]:malonyl-[acyl-carrier-protein] C-acyltransferase (decarboxylating), EC 2.3.1.179, 2.3.1.41
   H+ + Dodecanoyl-ACP + Malonyl-acyl-carrierprotein- => CO2 + 3-oxotetradecanoyl-acp + ACP  (cytosol)
   Genes: OCPOBL_03320 or OCPOBL_03330 or OCPOBL_08960 or OCPOBL_12785

7. Octanoyl-[acyl-carrier protein]:malonyl-CoA C-acyltransferase(decarboxylating, oxoacyl- and enoyl-reducing), EC 2.3.1.86
   H+ + NADH + (2E)-Octenoyl-[acp] => NAD + Octanoyl-ACP  (cytosol)
   Genes: OCPOBL_03320 or OCPOBL_08960

8. Octanoyl-[acyl-carrier protein]:malonyl-[acyl-carrier-protein] C-acyltransferase (decarboxylating), EC 2.3.1.179, 2.3.1.41
   H+ + Octanoyl-ACP + Malonyl-acyl-carrierprotein- => CO2 + 3-oxodecanoyl-acp + ACP  (cytosol)
   Genes: OCPOBL_03320 or OCPOBL_03330 or OCPOBL_08960 or OCPOBL_12785

9. Hexanoyl-[acyl-carrier protein]:malonyl-CoA C-acyltransferase(decarboxylating, oxoacyl- and enoyl-reducing), EC 2.3.1.86
   H+ + NADH + (2E)-Hexenoyl-[acp] => NAD + Hexanoyl-ACP  (cytosol)
   Genes: OCPOBL_03320 or OCPOBL_08960

10. hexanoyl-[acyl-carrier protein]:malonyl-[acyl-carrier-protein] C-acyltransferase (decarboxylating), EC 2.3.1.179, 2.3.1.41
   H+ + Hexanoyl-ACP + Malonyl-acyl-carrierprotein- => CO2 + 3-oxooctanoyl-acp + ACP  (cytosol)
   Genes: OCPOBL_03320 or OCPOBL_03330 or OCPOBL_08960 or OCPOBL_12785

11. Decanoyl-[acyl-carrier protein]:malonyl-CoA C-acyltransferase(decarboxylating, oxoacyl- and enoyl-reducing), EC 2.3.1.86
   H+ + NADH + (2E)-Decenoyl-[acp] => NAD + Decanoyl-ACP  (cytosol)
   Genes: OCPOBL_03320 or OCPOBL_08960

12. Decanoyl-[acyl-carrier protein]:malonyl-[acyl-carrier-protein] C-acyltransferase (decarboxylating), EC 2.3.1.179, 2.3.1.41
   H+ + Decanoyl-ACP + Malonyl-acyl-carrierprotein- => CO2 + 3-oxododecanoyl-acp + ACP  (cytosol)
   Genes: OCPOBL_03320 or OCPOBL_03330 or OCPOBL_08960 or OCPOBL_12785

13. Hexadecanoyl-[acyl-carrier protein]:malonyl-CoA C-acyltransferase(decarboxylating, oxoacyl- and enoyl-reducing), EC 2.3.1.86
   H+ + NADH + (2E)-Hexadecenoyl-[acp] => NAD + hexadecanoyl-acp  (cytosol)
   Genes: OCPOBL_03320 or OCPOBL_08960

14. acyl-[acyl-carrier-protein]:NAD+ oxidoreductase, EC 1.3.1.9
   H+ + NADH + trans-2,3-Dehydroacyl-[acyl-carrier protein] => NAD + Acyl-[acyl-carrier protein]  (cytosol)

15. rxn07579, EC 1.3.1.9
   H+ + NADH + (2E)-Octadecenoyl-[acp] => NAD + Stearoyl-[acyl-carrier protein]  (cytosol)

16. 3-oxoacyl-[acyl-carrier-protein] synthase (n-C12:1), EC 2.3.1.179, 2.3.1.41
   H+ + Malonyl-acyl-carrierprotein- + cis-dec-3-enoyl-[acyl-carrier protein] => CO2 + ACP + 3-oxo-cis-dodec-5-enoyl-[acyl-carrier protein]  (cytosol)
   Genes: OCPOBL_03330

17. enoyl-[acyl-carrier-protein] reductase (NADH) (n-C12:1), EC 1.3.1.9
   H+ + NADH + trans-3-cis-5-dodecenoyl-[acyl-carrier protein] <=> NAD + cis-dodec-5-enoyl-[acyl-carrier protein]  (cytosol)

18. 3-oxoacyl-[acyl-carrier-protein] synthase (n-C14:1), EC 2.3.1.179, 2.3.1.41
   H+ + Malonyl-acyl-carrierprotein- + cis-dodec-5-enoyl-[acyl-carrier protein] => CO2 + ACP + 3-oxo-cis-myristol-7-eoyl-[acyl-carrier protein]  (cytosol)
   Genes: OCPOBL_03330

19. enoyl-[acyl-carrier-protein] reductase (NADH) (n-C14:1), EC 1.3.1.9
   H+ + NADH + trans-3-cis-7-myristoleoyl-[acyl-carrier protein] <=> NAD + Tetradecenoyl-ACP  (cytosol)

20. 3-oxoacyl-[acyl-carrier-protein] synthase (n-C16:1), EC 2.3.1.179, 2.3.1.41
   H+ + Malonyl-acyl-carrierprotein- + Tetradecenoyl-ACP => CO2 + ACP + 3-oxo-cis-palm-9-eoyl-[acyl-carrier protein]  (cytosol)
   Genes: OCPOBL_03330

21. trans hexadecenoyl-[acp] reductase, EC 1.3.1.9
   H+ + NADH + (2E)-Hexadecenoyl-[acp] => NAD + Palmitoyl-ACP  (cytosol)

22. 3-oxoacyl-[acyl-carrier-protein] synthase (n-C18:0), EC 2.3.1.179, 2.3.1.41
   H+ + Malonyl-acyl-carrierprotein- + Palmitoyl-ACP => CO2 + ACP + 3-Oxooctadecanoyl-[acyl-carrier protein]  (cytosol)
   Genes: OCPOBL_03330

23. enoyl-[acyl-carrier-protein] reductase (NADH) (n-C16:1), EC 1.3.1.9
   H+ + NADH + trans-3-cis-9-palmitoleoyl-[acyl-carrier protein] <=> NAD + Hexadecenoyl-ACP  (cytosol)

24. 3-oxoacyl-[acyl-carrier-protein] synthase (n-C18:1), EC 2.3.1.179, 2.3.1.41
   H+ + Malonyl-acyl-carrierprotein- + Hexadecenoyl-ACP => CO2 + ACP + 3-oxo-cis-vacc-11-enoyl-[acyl-carrier protein]  (cytosol)
   Genes: OCPOBL_03330

25. enoyl-[acyl-carrier-protein] reductase (NADH) (n-C18:1), EC 1.3.1.9
   H+ + NADH + trans-3-cis-11-vacceoyl-[acyl-carrier protein] <=> NAD + Octadecenoyl-ACP  (cytosol)

26. b-ketoacyl synthetase (Iso-C14:0), EC 2.3.1.179, 2.3.1.41
   12 H+ + 8 NADPH + 4 Malonyl-acyl-carrierprotein- + Iso-C6:0 ACP => 4 CO2 + 4 H2O + 8 NADP + 4 ACP + Iso-C14:0 ACP  (cytosol)
   Genes: OCPOBL_03330

27. b-ketoacyl synthetase (Iso-C15:0), EC 2.3.1.179, 2.3.1.41
   12 H+ + 8 NADPH + 4 Malonyl-acyl-carrierprotein- + Iso-C7:0 ACP => 4 CO2 + 4 H2O + 8 NADP + 4 ACP + iso-C15:0 ACP  (cytosol)
   Genes: OCPOBL_03330

28. b-ketoacyl synthetase (C15:0), EC 2.3.1.179, 2.3.1.41
   15 H+ + 10 NADPH + 5 Malonyl-acyl-carrierprotein- + Fatty Acid (n-C5:0 ACP) => 5 CO2 + 5 H2O + 10 NADP + 5 ACP + pentadecanoyl-ACP (n-C15:0ACP)  (cytosol)
   Genes: OCPOBL_03330

29. b-ketoacyl synthetase (Iso-C16:0), EC 2.3.1.179, 2.3.1.41
   15 H+ + 10 NADPH + 5 Malonyl-acyl-carrierprotein- + Iso-C6:0 ACP => 5 CO2 + 5 H2O + 10 NADP + 5 ACP + Iso-C16:0 ACP  (cytosol)
   Genes: OCPOBL_03330

30. b-ketoacyl synthetase (C17:0), EC 2.3.1.179, 2.3.1.41
   18 H+ + 12 NADPH + 6 Malonyl-acyl-carrierprotein- + Fatty Acid (n-C5:0 ACP) => 6 CO2 + 6 H2O + 12 NADP + 6 ACP + heptadecanoyl-ACP (n-C17:0ACP)  (cytosol)
   Genes: OCPOBL_03330

31. MALONYL-ACPDECARBOX-RXN, EC 2.3.1.179, 2.3.1.41
   H+ + Malonyl-acyl-carrierprotein- => CO2 + Acetyl-ACP  (cytosol)
   Genes: OCPOBL_03330

32. Acyl-[acyl-carrier-protein]:malonyl-[acyl-carrier-protein] C-acyltransferase (decarboxylating), EC 2.3.1.179, 2.3.1.41
   H+ + Malonyl-acyl-carrierprotein- + Acetyl-ACP => CO2 + Acetoacetyl-ACP + ACP  (cytosol)
   Genes: OCPOBL_03320 or OCPOBL_03330 or OCPOBL_08960 or OCPOBL_12785

Genes: OCPOBL_03320, OCPOBL_08960, OCPOBL_03330, OCPOBL_12785

Subsystem: stearate biosynthesis II (bacteria and plants)